Pyrimidine metabolism in an organism or community that the file does not name
Subsystem of AAA023J06 (joshamilton/Hamilton_acI_2017), a genome-scale metabolic model of an organism or community that the file does not name. It holds 12 reactions and 6 genes.
The model file names no subsystems; reactions are grouped by the subsystem or pathway that their identifiers have in BiGG, VMH, KEGG or MetaCyc, so a group may be only a fragment of its pathway.

reaction | equation | compartment | EC | gene rule | PMID
rxn00776_c: Uracil hydro-lyase (adding D-ribose 5-phosphate) | Uracil + ribose-5-phosphate -> Pseudouridine 5'-phosphate | cytosol | 3.2.-.-, 4.2.1.70 | unknown genes and AAA023J06_CDS_1238 | -
rxn00363_c: Cytidine-5'-monophosphate phosphohydrolase | CMP -> Cytidine | cytosol | 3.1.3.5, 3.1.3.91 | AAA023J06_CDS_1139 | -
rxn00708_c: Uridine 5'-monophosphate phosphohydrolase | UMP -> Uridine | cytosol | 3.1.3.5 | AAA023J06_CDS_1139 | -
rxn01218_c: 2'-Deoxycytidine 5'-monophosphate phosphohydrolase | dCMP -> Deoxycytidine | cytosol | 3.1.3.-, 3.1.3.5 | AAA023J06_CDS_1139 | -
rxn01672_c: dCTP aminohydrolase | dCTP -> dUTP | cytosol | 3.5.4.13 | AAA023J06_CDS_763 | -
rxn01521_c: 5'-nucleotidase (dUMP) | dUMP -> Deoxyuridine | cytosol | 3.1.3.5 | AAA023J06_CDS_1139 | -
rxn05289_c: TRDR | trdox <-> trdrd | cytosol | 1.6.4.5, 1.8.1.9 | AAA023J06_CDS_781 | -
rxn01145_c: Thymidylate 5'-phosphohydrolase | dTMP -> Thymidine | cytosol | 3.1.3.35, 3.1.3.5 | AAA023J06_CDS_1139 | -
rxn01362_c: Orotidine-5'-phosphate:pyrophosphate phosphoribosyltransferase | PRPP + Orotate -> Orotidylic acid | cytosol | 2.4.2.10 | AAA023J06_CDS_750 | -
rxn00410_c: UTP:ammonia ligase(ADP-forming) | UTP <-> CTP | cytosol | 6.3.4.2 | AAA023J06_CDS_1006 | -
rxn00407_c: CTP aminohydrolase | CTP -> UTP | cytosol | 3.5.4.13 | AAA023J06_CDS_763 | -
rxn00412_c: UTP:ammonia ligase(ADP-forming) | UTP -> CTP | cytosol | 6.3.4.2 | AAA023J06_CDS_1006 | -